A KEGG organism pathway
Organism: Helicobacter pylori BM012S (Prokaryotes > Bacteria > Campylobacterota > Helicobacter)
Genes are placed on KEGG's reference pathway by orthology. The organism may not use every step.

Reaction sequence 1
Step 1: ADP => dADP. dADP + Thioredoxin disulfide + H2O <=> Thioredoxin + ADP (R02017, EC 1.17.4.1). Catalysed by ribonucleoside-diphosphate reductase alpha chain: U064_0988; ribonucleoside-diphosphate reductase beta chain: U064_1410.
Step 2: dADP <=> dATP. ATP + dADP <=> ADP + dATP (R01137, EC 2.7.4.6). Catalysed by nucleoside-diphosphate kinase: U064_0539.
Step 3: New starting compound: GDP => dGDP. dGDP + Thioredoxin disulfide + H2O <=> GDP + Thioredoxin (R02019, EC 1.17.4.1). Catalysed by ribonucleoside-diphosphate reductase alpha chain: U064_0988; ribonucleoside-diphosphate reductase beta chain: U064_1410.
Step 4: dGDP <=> dGTP. ATP + dGDP <=> ADP + dGTP (R01857, EC 2.7.4.6). Catalysed by nucleoside-diphosphate kinase: U064_0539.
Step 5: New starting compound: CDP => dCDP. dCDP + Thioredoxin disulfide + H2O <=> Thioredoxin + CDP (R02024, EC 1.17.4.1). Catalysed by ribonucleoside-diphosphate reductase alpha chain: U064_0988; ribonucleoside-diphosphate reductase beta chain: U064_1410.
Step 6: dCDP <=> dCTP. ATP + dCDP <=> ADP + dCTP (R02326, EC 2.7.4.6). Catalysed by nucleoside-diphosphate kinase: U064_0539.
Step 7: New starting compound: UDP <=> dUDP. dUDP + Thioredoxin disulfide + H2O <=> Thioredoxin + UDP (R02018, EC 1.17.4.1). Catalysed by ribonucleoside-diphosphate reductase alpha chain: U064_0988; ribonucleoside-diphosphate reductase beta chain: U064_1410.
Step 8: dUDP <=> dUTP. ATP + dUDP <=> ADP + dUTP (R02331, EC 2.7.4.6). Catalysed by nucleoside-diphosphate kinase: U064_0539.

Reaction sequence 2
Step 1: UDP <=> dUDP. Reaction R02018 (U064_0988, U064_1410), as in step 7 of reaction sequence 1.
Step 2: dUDP <=> dUTP. Reaction R02331 (U064_0539), as in step 8 of reaction sequence 1.
Step 3: dUTP => dUMP. dUTP + H2O <=> dUMP + Diphosphate (R02100, EC 3.6.1.23). Catalysed by dUTP diphosphatase: U064_1172.
Step 4: dUMP => dTMP. 5,10-Methylenetetrahydrofolate + dUMP + NADPH + H+ <=> Tetrahydrofolate + dTMP + NADP+ (R06613, EC 2.1.1.148). Catalysed by thymidylate synthase (FAD): U064_1554.
Step 5: dTMP => dTDP. ATP + dTMP <=> ADP + dTDP (R02094, EC 2.7.4.9). Catalysed by dTMP kinase: U064_1500.
Step 6: dTDP <=> dTTP. ATP + dTDP <=> ADP + dTTP (R02093, EC 2.7.4.6). Catalysed by nucleoside-diphosphate kinase: U064_0539.

Reaction sequence 3
Step 1: IMP => Xanthosine 5'-phosphate. IMP + NAD+ + H2O <=> Xanthosine 5'-phosphate + NADH + H+ (R01130, EC 1.1.1.205). Catalysed by IMP dehydrogenase: U064_1137.
Step 2: Xanthosine 5'-phosphate => GMP. ATP + Xanthosine 5'-phosphate + Ammonia <=> AMP + Diphosphate + GMP (R01230, EC 6.3.5.2). Catalysed by GMP synthase (glutamine-hydrolysing): U064_1362. Alternatively: ATP + Xanthosine 5'-phosphate + L-Glutamine + H2O <=> AMP + Diphosphate + GMP + L-Glutamate (R01231, EC 6.3.5.2). Catalysed by GMP synthase (glutamine-hydrolysing): U064_1362.
Step 3: GMP <=> GDP. ATP + GMP <=> ADP + GDP (R00332, EC 2.7.4.8). Catalysed by guanylate kinase: U064_0664.
Step 4: GDP <=> GTP. ATP + GDP <=> ADP + GTP (R00330, EC 2.7.4.6). Catalysed by nucleoside-diphosphate kinase: U064_0539.

Reaction sequence 4
Step 1: UMP <=> UDP. ATP + UMP <=> ADP + UDP (R00158, EC 2.7.4.22). Catalysed by uridylate kinase: U064_1086.
Step 2: UDP <=> UTP. ATP + UDP <=> ADP + UTP (R00156, EC 2.7.4.6). Catalysed by nucleoside-diphosphate kinase: U064_0539.
Step 3: UTP => CTP. ATP + UTP + Ammonia <=> ADP + Orthophosphate + CTP (R00571, EC 6.3.4.2). Catalysed by CTP synthase: U064_1310. Alternatively: ATP + UTP + L-Glutamine + H2O <=> ADP + Orthophosphate + CTP + L-Glutamate (R00573, EC 6.3.4.2). Catalysed by CTP synthase: U064_1310.
Step 4: CTP <=> CDP. ATP + CDP <=> ADP + CTP (R00570, EC 2.7.4.6). Catalysed by nucleoside-diphosphate kinase: U064_0539.

Reaction sequence 5
Step 1: IMP => N6-(1,2-Dicarboxyethyl)-AMP. GTP + IMP + L-Aspartate <=> GDP + Orthophosphate + N6-(1,2-Dicarboxyethyl)-AMP (R01135, EC 6.3.4.4). Catalysed by adenylosuccinate synthase: U064_0598.
Step 2: N6-(1,2-Dicarboxyethyl)-AMP => AMP. N6-(1,2-Dicarboxyethyl)-AMP <=> Fumarate + AMP (R01083, EC 4.3.2.2). Catalysed by adenylosuccinate lyase: U064_1433.
Step 3: AMP <=> ADP. ATP + AMP <=> 2 ADP (R00127, EC 2.7.4.3). Catalysed by adenylate kinase: U064_0926.
Step 4: ADP <=> ATP. ATP + NDP <=> ADP + Nucleoside triphosphate (R00331, EC 2.7.4.6). Catalysed by nucleoside-diphosphate kinase: U064_0539.

Reaction sequence 6 (genes listed for only part of it)
Step 1: GMP => Guanosine. GMP + H2O <=> Guanosine + Orthophosphate (R01227, EC 3.1.3.5). Catalysed by 5'/3'-nucleotidase: U064_0748.
Step 2: Guanosine <=> Guanine. Guanosine + Orthophosphate <=> Guanine + alpha-D-Ribose 1-phosphate (R02147, EC 2.4.2.1). Catalysed by purine-nucleoside phosphorylase: U064_0174.
Step 3: Guanine => Xanthine. Reaction R01676. No gene is listed for this step.
Step 4: Xanthine => Urate. Reaction R02103 or R02107. No gene is listed for this step.

Further reactions
IMP => Inosine. IMP + H2O <=> Inosine + Orthophosphate (R01126, EC 3.1.3.5). Catalysed by 5'/3'-nucleotidase: U064_0748.
AMP => Adenosine. AMP + H2O <=> Adenosine + Orthophosphate (R00183, EC 3.1.3.5). Catalysed by 5'/3'-nucleotidase: U064_0748.
Inosine <=> Hypoxanthine. Inosine + Orthophosphate <=> Hypoxanthine + alpha-D-Ribose 1-phosphate (R01863, EC 2.4.2.1). Catalysed by purine-nucleoside phosphorylase: U064_0174.
Adenine <=> AMP. AMP + Diphosphate <=> Adenine + 5-Phospho-alpha-D-ribose 1-diphosphate (R00190, EC 2.4.2.7). Catalysed by adenine phosphoribosyltransferase: U064_0881.
GMP => IMP. IMP + Ammonia + NADP+ <=> GMP + NADPH + H+ (R01134, EC 1.7.1.7). Catalysed by GMP reductase: U064_1163.
dGMP => Deoxyguanosine. dGMP + H2O <=> Deoxyguanosine + Orthophosphate (R01968, EC 3.1.3.5). Catalysed by 5'/3'-nucleotidase: U064_0748.
Deoxyguanosine <=> Guanine. Deoxyguanosine + Orthophosphate <=> Guanine + 2-Deoxy-D-ribose 1-phosphate (R01969, EC 2.4.2.1). Catalysed by purine-nucleoside phosphorylase: U064_0174.
Guanine => GMP. GMP + Diphosphate <=> Guanine + 5-Phospho-alpha-D-ribose 1-diphosphate (R01229, EC 2.4.2.22). Catalysed by xanthine phosphoribosyltransferase: U064_1043.
dGMP <=> dGDP. ATP + dGMP <=> ADP + dGDP (R02090, EC 2.7.4.8). Catalysed by guanylate kinase: U064_0664.
UMP => Uridine. UMP + H2O <=> Uridine + Orthophosphate (R00963, EC 3.1.3.5). Catalysed by 5'/3'-nucleotidase: U064_0748.
CMP => Cytidine. CMP + H2O <=> Cytidine + Orthophosphate (R00511, EC 3.1.3.5). Catalysed by 5'/3'-nucleotidase: U064_0748.
dUMP => dUDP. ATP + dUMP <=> ADP + dUDP (R02098, EC 2.7.4.9). Catalysed by dTMP kinase: U064_1500.
dUMP => Deoxyuridine. dUMP + H2O <=> Deoxyuridine + Orthophosphate (R02102, EC 3.1.3.5). Catalysed by 5'/3'-nucleotidase: U064_0748.
dCMP => Deoxycytidine. dCMP + H2O <=> Deoxycytidine + Orthophosphate (R01664, EC 3.1.3.5). Catalysed by 5'/3'-nucleotidase: U064_0748.
dCTP => dUTP. dCTP + H2O <=> dUTP + Ammonia (R02325, EC 3.5.4.13). Catalysed by dCTP deaminase: U064_1399.
dTMP => Thymidine. dTMP + H2O <=> Thymidine + Orthophosphate (R01569, EC 3.1.3.5). Catalysed by 5'/3'-nucleotidase: U064_0748.
dTTP => dTMP. dTTP + H2O <=> dTMP + Diphosphate (R11323, EC 3.6.1.-). Catalysed by nucleoside triphosphate pyrophosphatase: U064_0366.
Adenosine <=> Adenine. Adenosine + Orthophosphate <=> Adenine + alpha-D-Ribose 1-phosphate (R01561, EC 2.4.2.1). Catalysed by purine-nucleoside phosphorylase: U064_0174.
Xanthine => Xanthosine 5'-phosphate. Xanthosine 5'-phosphate + Diphosphate <=> Xanthine + 5-Phospho-alpha-D-ribose 1-diphosphate (R02142, EC 2.4.2.22). Catalysed by xanthine phosphoribosyltransferase: U064_1043.
Xanthosine 5'-phosphate => Xanthosine. Xanthosine 5'-phosphate + H2O <=> Xanthosine + Orthophosphate (R02719, EC 3.1.3.5). Catalysed by 5'/3'-nucleotidase: U064_0748.
Xanthosine <=> Xanthine. Xanthosine + Orthophosphate <=> Xanthine + alpha-D-Ribose 1-phosphate (R02297, EC 2.4.2.1). Catalysed by purine-nucleoside phosphorylase: U064_0174.
UTP => UMP. UTP + H2O <=> UMP + Diphosphate (R00662, EC 3.6.1.-). Catalysed by nucleoside triphosphate pyrophosphatase: U064_0366.
CTP => CMP. CTP + H2O <=> CMP + Diphosphate (R00515, EC 3.6.1.-). Catalysed by nucleoside triphosphate pyrophosphatase: U064_0366.
dIDP <=> dITP. ATP + dIDP <=> ADP + dITP (R03530, EC 2.7.4.6). Catalysed by nucleoside-diphosphate kinase: U064_0539.
2'-Deoxyinosine 5'-phosphate => Deoxyinosine. 2'-Deoxyinosine 5'-phosphate + H2O <=> Deoxyinosine + Orthophosphate (R12958, EC 3.1.3.5). Catalysed by 5'/3'-nucleotidase: U064_0748.
Deoxyinosine <=> Hypoxanthine. Deoxyinosine + Orthophosphate <=> Hypoxanthine + 2-Deoxy-D-ribose 1-phosphate (R02748, EC 2.4.2.1). Catalysed by purine-nucleoside phosphorylase: U064_0174.
IDP <=> ITP. ATP + IDP <=> ADP + ITP (R00722, EC 2.7.4.6). Catalysed by nucleoside-diphosphate kinase: U064_0539.
dAMP <=> dADP. ATP + dAMP <=> ADP + dADP (R01547, EC 2.7.4.3). Catalysed by adenylate kinase: U064_0926.
dAMP => Deoxyadenosine. dAMP + H2O <=> Deoxyadenosine + Orthophosphate (R02088, EC 3.1.3.5). Catalysed by 5'/3'-nucleotidase: U064_0748.
Deoxyadenosine <=> Adenine. Deoxyadenosine + Orthophosphate <=> Adenine + 2-Deoxy-D-ribose 1-phosphate (R02557, EC 2.4.2.1). Catalysed by purine-nucleoside phosphorylase: U064_0174.

Name of this pathway: Nucleotide metabolism - Helicobacter pylori BM012S
KEGG pathway hez01232
Class: Pathway map

Modules complete in this genome
Adenine ribonucleotide biosynthesis, IMP => ADP,ATP (M00049)
Guanine ribonucleotide biosynthesis, IMP => GDP,GTP (M00050)
Pyrimidine ribonucleotide biosynthesis, UMP => UDP/UTP,CDP/CTP (M00052)
Deoxyribonucleotide biosynthesis, ADP/GDP/CDP/UDP => dATP/dGTP/dCTP/dUTP (M00053)
Pyrimidine deoxyribonucleotide biosynthesis, UDP => dTTP (M00938)
